One subsystem of 1496.2748.PATRIC.KEGGprot.bhi (csbl/cdifficile_diet_interactions), a genome-scale metabolic model of an organism or community that the file does not name: 7 reactions and 18 genes.
The model file names no subsystems; reactions are grouped by the subsystem or pathway that their identifiers have in BiGG, VMH, KEGG or MetaCyc, so a group may be only a fragment of its pathway.
Gene identifiers with a prefix, such as ctc:CTC_01706, appear to be sequence matches in KEGG and can belong to other species.

1. ATP:carbamate phosphotransferase, EC 2.7.2.2
   Carbamate + ATP <-> ADP + Carbamoylphosphate  (cytosol)
   Genes: ctc:CTC_01706 or cdf:CD630_35890 or cdf:CD630_35880 or cdc:CD196_3382 or cdc:CD196_3383 or haxi:HAALTHF_04080n

2. Nitrile aminohydrolase, EC 3.5.5.1, 3.5.5.2, 3.5.5.5
   R-CN + 2 H2O <-> NH3 + Carboxylic acid  (cytosol)
   Genes: cdc:CD196_2686 or lrs:PX52LOC_04805

3. reduced ferredoxin:dinitrogen oxidoreductase (ATP-hydrolysing), EC 1.18.6.1
   N2 + 16 H2O + 16 ATP + 8 Reducedferredoxin <-> H2 + 16 ADP + 16 Phosphate + 2 NH3 + 6 H+ + 8 Oxidizedferredoxin  (cytosol)
   Genes: mzi:HWN40_01995 or metf:CFE53_03355

4. Ferredoxin--Nitrite Reductase, EC 1.7.7.1
   7 H+ + Nitrite + 6 Reducedferredoxin <-> 2 H2O + NH3 + 6 Oxidizedferredoxin  (cytosol)
   Genes: cdf:CD630_24310

5. ethylnitronate:oxygen 2-oxidoreductase (nitrite-forming), EC 1.13.12.16
   Ethylnitronate + O2 + H+ + FMNH2 <-> H2O + FMN + Acetaldehyde + Nitrite  (cytosol)
   Genes: pdc:CDIF630_02349 or amij:EQM06_11510

6. ammonium-hydroxide:NADP+ oxidoreductase, EC 1.7.1.4
   Nitrite + 3 NADH + 4 H+ -> NH4OH + H2O + 3 NAD  (cytosol)
   Genes: cia:BEN51_09555 or fva:FV113G1_06790 or ctc:CTC_02521 or cbj:H04402_01403

7. Hydroxylamine Reductase (Nadh), EC 1.7.1.10, 1.7.99.1
   Hydroxylamine + NADH + 2 H+ -> H2O + NAD + NH3  (cytosol)
   Genes: cdc:CD196_2031

Genes: cia:BEN51_09555, fva:FV113G1_06790, ctc:CTC_02521, cbj:H04402_01403, ctc:CTC_01706, cdf:CD630_35890, cdf:CD630_35880, cdc:CD196_3382, cdc:CD196_3383, haxi:HAALTHF_04080n, cdc:CD196_2686, lrs:PX52LOC_04805, mzi:HWN40_01995, metf:CFE53_03355, cdf:CD630_24310, pdc:CDIF630_02349, amij:EQM06_11510, cdc:CD196_2031

Subsystem: Nitrogen metabolism